Pathway: Metabolic pathways - Brenneria nigrifluens (part 3 of 9)
KEGG pathway bng01100
Organism: Brenneria nigrifluens (Prokaryotes > Bacteria > Enterobacteria > Brenneria)
The steps and any description are KEGG's general ones. This genome's genes are matched to them by orthology.

[Riboflavin biosynthesis, plants and bacteria, GTP => riboflavin/FMN/FAD (module M00125, complete in this genome)]
Step 4: 5-Amino-6-(5'-phospho-D-ribitylamino)uracil <=> 5-Amino-6-(1-D-ribitylamino)uracil. 5-Amino-6-(5'-phospho-D-ribitylamino)uracil + H2O <=> 5-Amino-6-(1-D-ribitylamino)uracil + Orthophosphate (R07280, EC 3.1.3.104). Catalysed by FMN hydrolase / 5-amino-6-(5-phospho-D-ribitylamino)uracil phosphatase: yigB (EH206_01485).
Step 5: New starting compound: D-Ribulose 5-phosphate <=> L-3,4-Dihydroxybutan-2-one 4-phosphate. D-Ribulose 5-phosphate <=> L-3,4-Dihydroxybutan-2-one 4-phosphate + Formate (R07281, EC 4.1.99.12). Catalysed by 3,4-dihydroxy 2-butanone 4-phosphate synthase: ribB (EH206_18010).
Step 6: 5-Amino-6-(1-D-ribitylamino)uracil + L-3,4-Dihydroxybutan-2-one 4-phosphate <=> 6,7-Dimethyl-8-(D-ribityl)lumazine. 5-Amino-6-(1-D-ribitylamino)uracil + L-3,4-Dihydroxybutan-2-one 4-phosphate <=> 6,7-Dimethyl-8-(D-ribityl)lumazine + 2 H2O + Orthophosphate (R04457, EC 2.5.1.78). Catalysed by 6,7-dimethyl-8-ribityllumazine synthase: EH206_16990.
Step 7: 6,7-Dimethyl-8-(D-ribityl)lumazine <=> Riboflavin. 2 6,7-Dimethyl-8-(D-ribityl)lumazine <=> Riboflavin + 5-Amino-6-(1-D-ribitylamino)uracil (R00066, EC 2.5.1.9). Catalysed by riboflavin synthase: EH206_11570.
Step 8: Riboflavin <=> FMN. ATP + Riboflavin <=> ADP + FMN (R00549, EC 2.7.1.26). Catalysed by riboflavin kinase / FMN adenylyltransferase: EH206_03240.
Step 9: FMN <=> FAD. ATP + FMN <=> Diphosphate + FAD (R00161, EC 2.7.7.2). Catalysed by riboflavin kinase / FMN adenylyltransferase: EH206_03240.

[Ubiquinone biosynthesis, prokaryotes, chorismate (+ polyprenyl-PP) => ubiquinol (module M00117, complete in this genome)]
Step 1: Chorismate <=> 4-Hydroxybenzoate. 4-Hydroxybenzoate + Pyruvate <=> Chorismate (R01302, EC 4.1.3.40). Catalysed by chorismate lyase: EH206_19185.
Step 2: 4-Hydroxybenzoate + all-trans-Polyprenyl diphosphate <=> 4-Hydroxy-3-polyprenylbenzoate. all-trans-Polyprenyl diphosphate + 4-Hydroxybenzoate <=> 4-Hydroxy-3-polyprenylbenzoate + Diphosphate (R05000, EC 2.5.1.39). Catalysed by 4-hydroxybenzoate polyprenyltransferase: EH206_19180.
Step 3: 4-Hydroxy-3-polyprenylbenzoate <=> 2-Polyprenylphenol. 2-Polyprenylphenol + CO2 <=> 4-Hydroxy-3-polyprenylbenzoate (R04985, EC 4.1.1.98). Catalysed by 4-hydroxy-3-polyprenylbenzoate decarboxylase: EH206_01110; flavin prenyltransferase: EH206_06860.
Step 4: 2-Polyprenylphenol <=> 2-Polyprenyl-6-hydroxyphenol. 2-Polyprenylphenol + NADPH + H+ + Oxygen <=> 2-Polyprenyl-6-hydroxyphenol + NADP+ + H2O (R08768, EC 1.14.13.240). Catalysed by 2-polyprenylphenol 6-hydroxylase: EH206_20020.
Step 5: 2-Polyprenyl-6-hydroxyphenol <=> 2-Polyprenyl-6-methoxyphenol. 2-Polyprenyl-6-hydroxyphenol + S-Adenosyl-L-methionine <=> 2-Polyprenyl-6-methoxyphenol + S-Adenosyl-L-homocysteine (R08769, EC 2.1.1.222). Catalysed by 2-polyprenyl-6-hydroxyphenyl methylase / 3-demethylubiquinone-9 3-methyltransferase: ubiG (EH206_16185).
Step 6: 2-Polyprenyl-6-methoxyphenol <=> 2-Methoxy-6-all-trans-polyprenyl-1,4-benzoquinol. 2-Polyprenyl-6-methoxyphenol + Oxygen <=> 2-Methoxy-6-all-trans-polyprenyl-1,4-benzoquinol + H2O (R12658, EC 1.14.13.-). Catalysed by 2-octaprenyl-6-methoxyphenol hydroxylase: EH206_20015.
Step 7: 2-Methoxy-6-all-trans-polyprenyl-1,4-benzoquinol <=> 5-Methoxy-2-methyl-3-(all-trans-polyprenyl)benzene-1,4-diol. S-Adenosyl-L-methionine + 2-Methoxy-6-all-trans-polyprenyl-1,4-benzoquinol <=> S-Adenosyl-L-homocysteine + 5-Methoxy-2-methyl-3-(all-trans-polyprenyl)benzene-1,4-diol (R09737, EC 2.1.1.201). Catalysed by demethylmenaquinone methyltransferase / 2-methoxy-6-polyprenyl-1,4-benzoquinol methylase: ubiE (EH206_01065).
Step 8: 5-Methoxy-2-methyl-3-(all-trans-polyprenyl)benzene-1,4-diol <=> 3-Demethylubiquinol. 5-Methoxy-2-methyl-3-(all-trans-polyprenyl)benzene-1,4-diol + Reduced acceptor + Oxygen <=> 3-Demethylubiquinol + Acceptor + H2O (R12067, EC 1.14.99.60). Catalysed by 3-demethoxyubiquinol 3-hydroxylase: EH206_15705.
Step 9: 3-Demethylubiquinol <=> Ubiquinol. S-Adenosyl-L-methionine + 3-Demethylubiquinol <=> S-Adenosyl-L-homocysteine + Ubiquinol (R12657, EC 2.1.1.64). Catalysed by 2-polyprenyl-6-hydroxyphenyl methylase / 3-demethylubiquinone-9 3-methyltransferase: ubiG.

[C5 isoprenoid biosynthesis, non-mevalonate pathway (module M00096, complete in this genome)]
Step 1: D-Glyceraldehyde 3-phosphate + Pyruvate <=> 1-Deoxy-D-xylulose 5-phosphate. Pyruvate + D-Glyceraldehyde 3-phosphate <=> 1-Deoxy-D-xylulose 5-phosphate + CO2 (R05636, EC 2.2.1.7). Catalysed by 1-deoxy-D-xylulose-5-phosphate synthase: EH206_16970.
Step 2: 1-Deoxy-D-xylulose 5-phosphate <=> 2-C-Methyl-D-erythritol 4-phosphate. 2-C-Methyl-D-erythritol 4-phosphate + NADP+ <=> 1-Deoxy-D-xylulose 5-phosphate + NADPH + H+ (R05688, EC 1.1.1.267). Catalysed by 1-deoxy-D-xylulose-5-phosphate reductoisomerase: EH206_17485.
Step 3: 2-C-Methyl-D-erythritol 4-phosphate <=> 4-(Cytidine 5'-diphospho)-2-C-methyl-D-erythritol. 2-C-Methyl-D-erythritol 4-phosphate + CTP <=> 4-(Cytidine 5'-diphospho)-2-C-methyl-D-erythritol + Diphosphate (R05633, EC 2.7.7.60). Catalysed by 2-C-methyl-D-erythritol 4-phosphate cytidylyltransferase: EH206_04440.
Step 4: 4-(Cytidine 5'-diphospho)-2-C-methyl-D-erythritol <=> 2-Phospho-4-(cytidine 5'-diphospho)-2-C-methyl-D-erythritol. 4-(Cytidine 5'-diphospho)-2-C-methyl-D-erythritol + ATP <=> 2-Phospho-4-(cytidine 5'-diphospho)-2-C-methyl-D-erythritol + ADP (R05634, EC 2.7.1.148). Catalysed by 4-diphosphocytidyl-2-C-methyl-D-erythritol kinase: EH206_10490.
Step 5: 2-Phospho-4-(cytidine 5'-diphospho)-2-C-methyl-D-erythritol <=> 2-C-Methyl-D-erythritol 2,4-cyclodiphosphate. 2-Phospho-4-(cytidine 5'-diphospho)-2-C-methyl-D-erythritol <=> 2-C-Methyl-D-erythritol 2,4-cyclodiphosphate + CMP (R05637, EC 4.6.1.12). Catalysed by 2-C-methyl-D-erythritol 2,4-cyclodiphosphate synthase: EH206_04445.
Step 6: 2-C-Methyl-D-erythritol 2,4-cyclodiphosphate <=> 1-Hydroxy-2-methyl-2-butenyl 4-diphosphate. 2-C-Methyl-D-erythritol 2,4-cyclodiphosphate + 2 Reduced ferredoxin <=> 1-Hydroxy-2-methyl-2-butenyl 4-diphosphate + H2O + 2 Oxidized ferredoxin (R08689, EC 1.17.7.1). Catalysed by (E)-4-hydroxy-3-methylbut-2-enyl-diphosphate synthase: EH206_05980. Alternatively: 1-Hydroxy-2-methyl-2-butenyl 4-diphosphate + H2O + Oxidized flavodoxin <=> 2-C-Methyl-D-erythritol 2,4-cyclodiphosphate + Reduced flavodoxin (R10859, EC 1.17.7.3). Catalysed by (E)-4-hydroxy-3-methylbut-2-enyl-diphosphate synthase: EH206_05980.
Step 7: 1-Hydroxy-2-methyl-2-butenyl 4-diphosphate <=> Isopentenyl diphosphate. 1-Hydroxy-2-methyl-2-butenyl 4-diphosphate + 2 Reduced ferredoxin + 2 H+ <=> Isopentenyl diphosphate + 2 Oxidized ferredoxin + H2O (R05884, EC 1.17.7.4). Catalysed by 4-hydroxy-3-methylbut-2-en-1-yl diphosphate reductase: EH206_03260.
Step 8: Isopentenyl diphosphate <=> Dimethylallyl diphosphate (R01123, EC 5.3.3.2). Catalysed by isopentenyl-diphosphate Delta-isomerase: EH206_07970.

[Thiamine biosynthesis, prokaryotes, AIR (+ DXP/tyrosine) => TMP/TPP (module M00127, complete in this genome)]
Step 1: Sulfur-carrier protein <=> Adenylyl-[sulfur-carrier protein]. Sulfur-carrier protein + ATP <=> Adenylyl-[sulfur-carrier protein] + Diphosphate (R07459, EC 2.7.7.73). Catalysed by sulfur carrier protein ThiS adenylyltransferase: EH206_21160.
Step 2: Adenylyl-[sulfur-carrier protein] <=> Thiocarboxy-[sulfur-carrier protein]. [Enzyme]-S-sulfanylcysteine + Adenylyl-[sulfur-carrier protein] + Reduced acceptor <=> AMP + Thiocarboxy-[sulfur-carrier protein] + [Enzyme]-cysteine + Acceptor (R07461, EC 2.8.1.4). Catalysed by tRNA uracil 4-sulfurtransferase: thiI (EH206_16955).
Step 3: New starting compound: L-Tyrosine <=> Iminoglycine. L-Tyrosine + S-Adenosyl-L-methionine + Reduced acceptor <=> Iminoglycine + 4-Cresol + 5'-Deoxyadenosine + L-Methionine + Acceptor (R10246, EC 4.1.99.19). Catalysed by 2-iminoacetate synthase: thiH (EH206_21175).
Step 4: 1-Deoxy-D-xylulose 5-phosphate + Iminoglycine + Thiocarboxy-[sulfur-carrier protein] <=> 2-[(2R,5Z)-2-Carboxy-4-methylthiazol-5(2H)-ylidene]ethyl phosphate. 1-Deoxy-D-xylulose 5-phosphate + Iminoglycine + Thiocarboxy-[sulfur-carrier protein] <=> 2-[(2R,5Z)-2-Carboxy-4-methylthiazol-5(2H)-ylidene]ethyl phosphate + Sulfur-carrier protein + 2 H2O (R10247, EC 2.8.1.10). Catalysed by thiazole synthase: EH206_21170.
Step 5: 2-[(2R,5Z)-2-Carboxy-4-methylthiazol-5(2H)-ylidene]ethyl phosphate <=> 2-(2-Carboxy-4-methylthiazol-5-yl)ethyl phosphate. Reaction R09977. No gene is listed for this step.
Step 6: New starting compound: Aminoimidazole ribotide <=> 4-Amino-2-methyl-5-(phosphooxymethyl)pyrimidine. Aminoimidazole ribotide + S-Adenosyl-L-methionine <=> 4-Amino-2-methyl-5-(phosphooxymethyl)pyrimidine + 5'-Deoxyadenosine + L-Methionine + Formate + CO (R03472, EC 4.1.99.17). Catalysed by phosphomethylpyrimidine synthase: thiC (EH206_21150).
Step 7: 4-Amino-2-methyl-5-(phosphooxymethyl)pyrimidine <=> 4-Amino-5-hydroxymethyl-2-methylpyrimidine diphosphate. ATP + 4-Amino-2-methyl-5-(phosphooxymethyl)pyrimidine <=> ADP + 4-Amino-5-hydroxymethyl-2-methylpyrimidine diphosphate (R04509, EC 2.7.4.7). Catalysed by hydroxymethylpyrimidine/phosphomethylpyrimidine kinase: thiD (EH206_06270).
Step 8: 4-Amino-5-hydroxymethyl-2-methylpyrimidine diphosphate + 2-(2-Carboxy-4-methylthiazol-5-yl)ethyl phosphate <=> Thiamin monophosphate. 4-Amino-5-hydroxymethyl-2-methylpyrimidine diphosphate + 2-(2-Carboxy-4-methylthiazol-5-yl)ethyl phosphate <=> Thiamin monophosphate + Diphosphate + CO2 (R10712, EC 2.5.1.3). Catalysed by thiamine-phosphate pyrophosphorylase: EH206_21155.
Step 9: Thiamin monophosphate <=> Thiamin diphosphate. ATP + Thiamin monophosphate <=> ADP + Thiamin diphosphate (R00617, EC 2.7.4.16). Catalysed by thiamine-monophosphate kinase: EH206_16980.

[Deoxyribonucleotide biosynthesis, ADP/GDP/CDP/UDP => dATP/dGTP/dCTP/dUTP (module M00053, complete in this genome)]
Step 1: ADP <=> dADP. dADP + Thioredoxin disulfide + H2O <=> Thioredoxin + ADP (R02017, EC 1.17.4.1). Catalysed by ribonucleoside-diphosphate reductase alpha chain: nrdE (EH206_05425), EH206_16190; ribonucleoside-diphosphate reductase beta chain: nrdF (EH206_05420), EH206_16195.
Step 2: dADP <=> dATP. ATP + dADP <=> ADP + dATP (R01137, EC 2.7.4.6). Catalysed by nucleoside-diphosphate kinase: EH206_05960.
Step 3: New starting compound: GDP <=> dGDP. dGDP + Thioredoxin disulfide + H2O <=> GDP + Thioredoxin (R02019, EC 1.17.4.1). Catalysed by ribonucleoside-diphosphate reductase alpha chain: nrdE, EH206_16190; ribonucleoside-diphosphate reductase beta chain: nrdF, EH206_16195.
Step 4: dGDP <=> dGTP. ATP + dGDP <=> ADP + dGTP (R01857, EC 2.7.4.6). Catalysed by nucleoside-diphosphate kinase: EH206_05960.
Step 5: New starting compound: CDP <=> dCDP. dCDP + Thioredoxin disulfide + H2O <=> Thioredoxin + CDP (R02024, EC 1.17.4.1). Catalysed by ribonucleoside-diphosphate reductase alpha chain: nrdE, EH206_16190; ribonucleoside-diphosphate reductase beta chain: nrdF, EH206_16195.
Step 6: dCDP <=> dCTP. ATP + dCDP <=> ADP + dCTP (R02326, EC 2.7.4.6). Catalysed by nucleoside-diphosphate kinase: EH206_05960.
Step 7: New starting compound: UDP <=> dUDP. dUDP + Thioredoxin disulfide + H2O <=> Thioredoxin + UDP (R02018, EC 1.17.4.1). Catalysed by ribonucleoside-diphosphate reductase alpha chain: nrdE, EH206_16190; ribonucleoside-diphosphate reductase beta chain: nrdF, EH206_16195.
Step 8: dUDP <=> dUTP. ATP + dUDP <=> ADP + dUTP (R02331, EC 2.7.4.6). Catalysed by nucleoside-diphosphate kinase: EH206_05960.

[Gluconeogenesis, oxaloacetate => fructose-6P (module M00003, complete in this genome)]
Step 1: Oxaloacetate <=> Phosphoenolpyruvate. ATP + Oxaloacetate <=> ADP + Phosphoenolpyruvate + CO2 (R00341, EC 4.1.1.49). Catalysed by phosphoenolpyruvate carboxykinase (ATP): pckA (EH206_01940).
Step 2: Phosphoenolpyruvate <=> 2-Phospho-D-glycerate. Reaction R00658 (EH206_04365), as in step 9 of module M00001.
Step 3: 2-Phospho-D-glycerate <=> 3-Phospho-D-glycerate. Reaction R01518 (EH206_15420, gpmB), as in step 8 of module M00001.
Step 4: 3-Phospho-D-glycerate <=> 3-Phospho-D-glyceroyl phosphate. Reaction R01512 (EH206_03015), as in step 7 of module M00001.
Step 5: 3-Phospho-D-glyceroyl phosphate <=> D-Glyceraldehyde 3-phosphate. Reaction R01061 (EH206_11345), as in step 6 of module M00001.
Step 6: D-Glyceraldehyde 3-phosphate <=> Glycerone phosphate. Reaction R01015 (EH206_21450), as in step 5 of module M00001.
Step 7: Glycerone phosphate + D-Glyceraldehyde 3-phosphate <=> D-Fructose 1,6-bisphosphate. Reaction R01068 (EH206_03020, EH206_10150, EH206_10155, EH206_06275), as in step 4 of module M00001.
Step 8: D-Fructose 1,6-bisphosphate <=> D-Fructose 6-phosphate. D-Fructose 1,6-bisphosphate + H2O <=> D-Fructose 6-phosphate + Orthophosphate (R00762, EC 3.1.3.11). Catalysed by fructose-1,6-bisphosphatase II: glpX (EH206_21430); fructose-1,6-bisphosphatase I: EH206_02945.

[Siroheme biosynthesis, glutamyl-tRNA => siroheme (module M00846, complete in this genome)]
Step 1: L-Glutamyl-tRNA(Glu) <=> (S)-4-Amino-5-oxopentanoate. Reaction R04109 (EH206_10500), as in step 2 of module M00121.
Step 2: (S)-4-Amino-5-oxopentanoate <=> 5-Aminolevulinate. Reaction R02272 (hemL), as in step 3 of module M00121.
Step 3: 5-Aminolevulinate <=> Porphobilinogen. Reaction R00036 (hemB), as in step 4 of module M00121.
Step 4: Porphobilinogen <=> Hydroxymethylbilane. Reaction R00084 (EH206_01445), as in step 5 of module M00121.
Step 5: Hydroxymethylbilane <=> Uroporphyrinogen III. Reaction R03165 (EH206_01440), as in step 6 of module M00121.
Step 6: Uroporphyrinogen III <=> Precorrin 2. 2 S-Adenosyl-L-methionine + Uroporphyrinogen III <=> 2 S-Adenosyl-L-homocysteine + Precorrin 2 (R03194, EC 2.1.1.107). Catalysed by uroporphyrin-III C-methyltransferase / precorrin-2 dehydrogenase / sirohydrochlorin ferrochelatase: cobA (EH206_02065), cobA (EH206_04410); uroporphyrin-III C-methyltransferase: EH206_01435.
Step 7: Precorrin 2 <=> Sirohydrochlorin. Precorrin 2 + NAD+ <=> Sirohydrochlorin + NADH + H+ (R03947, EC 1.3.1.76). Catalysed by uroporphyrin-III C-methyltransferase / precorrin-2 dehydrogenase / sirohydrochlorin ferrochelatase: cobA.
Step 8: Sirohydrochlorin <=> Siroheme. Siroheme + 2 H+ <=> Fe2+ + Sirohydrochlorin (R02864, EC 4.99.1.4). Catalysed by uroporphyrin-III C-methyltransferase / precorrin-2 dehydrogenase / sirohydrochlorin ferrochelatase: cobA.

[Ubiquinone biosynthesis, O2-independent, prokaryotes, chorismate (+ polyprenyl-PP) => ubiquinol (module M00989, complete in this genome)]
Step 1: Chorismate <=> 4-Hydroxybenzoate. Reaction R01302 (EH206_19185), as in step 1 of module M00117.
Step 2: 4-Hydroxybenzoate + all-trans-Polyprenyl diphosphate <=> 4-Hydroxy-3-polyprenylbenzoate. Reaction R05000 (EH206_19180), as in step 2 of module M00117.
Step 3: 4-Hydroxy-3-polyprenylbenzoate <=> 2-Polyprenylphenol. Reaction R04985 (EH206_01110, EH206_06860), as in step 3 of module M00117.
Step 4: 2-Polyprenylphenol <=> 2-Polyprenyl-6-hydroxyphenol. 2-Polyprenylphenol + Prephenate + Acceptor <=> 2-Polyprenyl-6-hydroxyphenol + Phenylpyruvate + CO2 + Reduced acceptor (R13439, EC 1.97.1.15). Catalysed by 2-(all-trans-polyprenyl)phenol 6-hydroxylase (prephenate) UbiU: EH206_18675; 2-(all-trans-polyprenyl)phenol 6-hydroxylase (prephenate) UbiV: EH206_18680.
Step 5: 2-Polyprenyl-6-hydroxyphenol <=> 2-Polyprenyl-6-methoxyphenol. Reaction R08769 (ubiG), as in step 5 of module M00117.
Step 6: 2-Polyprenyl-6-methoxyphenol <=> 2-Methoxy-6-all-trans-polyprenyl-1,4-benzoquinol. 2-Polyprenyl-6-methoxyphenol + Prephenate + Acceptor <=> 2-Methoxy-6-all-trans-polyprenyl-1,4-benzoquinol + Phenylpyruvate + CO2 + Reduced acceptor (R13440, EC 1.97.1.15). Catalysed by 2-(all-trans-polyprenyl)phenol 6-hydroxylase (prephenate) UbiU: EH206_18675; 2-(all-trans-polyprenyl)phenol 6-hydroxylase (prephenate) UbiV: EH206_18680.
Step 7: 2-Methoxy-6-all-trans-polyprenyl-1,4-benzoquinol <=> 5-Methoxy-2-methyl-3-(all-trans-polyprenyl)benzene-1,4-diol. Reaction R09737 (ubiE), as in step 7 of module M00117.
Step 8: 5-Methoxy-2-methyl-3-(all-trans-polyprenyl)benzene-1,4-diol <=> 3-Demethylubiquinol. 5-Methoxy-2-methyl-3-(all-trans-polyprenyl)benzene-1,4-diol + Prephenate + Acceptor <=> 3-Demethylubiquinol + Phenylpyruvate + CO2 + Reduced acceptor (R13441, EC 1.97.1.15). Catalysed by 2-(all-trans-polyprenyl)phenol 6-hydroxylase (prephenate) UbiU: EH206_18675; 2-(all-trans-polyprenyl)phenol 6-hydroxylase (prephenate) UbiV: EH206_18680.
Step 9: 3-Demethylubiquinol <=> Ubiquinol. Reaction R12657 (ubiG), as in step 9 of module M00117.

[PreQ1 biosynthesis, GTP => 7-Aminomethyl-7-deazaguanine (module M00988, complete in this genome)]
Step 1: GTP <=> Formamidopyrimidine nucleoside triphosphate. Reaction R00428 (folE), as in step 1 of module M00126.
Step 2: Formamidopyrimidine nucleoside triphosphate <=> 2,5-Diaminopyrimidine nucleoside triphosphate. Reaction R05046 (folE), as in step 2 of module M00126.
Step 3: 2,5-Diaminopyrimidine nucleoside triphosphate <=> 2,5-Diamino-6-(5'-triphosphoryl-3',4'-trihydroxy-2'-oxopentyl)-amino-4-oxopyrimidine. Reaction R05048 (folE), as in step 3 of module M00126.
Step 4: 2,5-Diamino-6-(5'-triphosphoryl-3',4'-trihydroxy-2'-oxopentyl)-amino-4-oxopyrimidine <=> 7,8-Dihydroneopterin 3'-triphosphate. Reaction R04639 (folE), as in step 4 of module M00126.
Step 5: 7,8-Dihydroneopterin 3'-triphosphate <=> 6-Carboxy-5,6,7,8-tetrahydropterin. 7,8-Dihydroneopterin 3'-triphosphate + H2O <=> 6-Carboxy-5,6,7,8-tetrahydropterin + Acetaldehyde + Triphosphate (R09959, EC 4.1.2.50). Catalysed by 6-pyruvoyltetrahydropterin/6-carboxytetrahydropterin synthase: queD (EH206_04390), queD (EH206_20430).
Step 6: 6-Carboxy-5,6,7,8-tetrahydropterin <=> 7-Carboxy-7-carbaguanine. 6-Carboxy-5,6,7,8-tetrahydropterin <=> 7-Carboxy-7-carbaguanine + Ammonia (R10002, EC 4.3.99.3). Catalysed by 7-carboxy-7-deazaguanine synthase: queE (EH206_04385).
Step 7: 7-Carboxy-7-carbaguanine <=> 7-Cyano-7-carbaguanine. 2 ATP + Ammonia + 7-Carboxy-7-carbaguanine <=> 2 AMP + 2 Diphosphate + 7-Cyano-7-carbaguanine (R09978, EC 6.3.4.20). Catalysed by 7-cyano-7-deazaguanine synthase: queC (EH206_16775).
Step 8: 7-Cyano-7-carbaguanine <=> 7-Aminomethyl-7-carbaguanine. 7-Aminomethyl-7-carbaguanine + 2 NADP+ <=> 7-Cyano-7-carbaguanine + 2 NADPH + 2 H+ (R07605, EC 1.7.1.13). Catalysed by 7-cyano-7-deazaguanine reductase: queF (EH206_17555).

[Shikimate pathway, phosphoenolpyruvate + erythrose-4P => chorismate (module M00022, complete in this genome)]
Step 1: Phosphoenolpyruvate + D-Erythrose 4-phosphate <=> 2-Dehydro-3-deoxy-D-arabino-heptonate 7-phosphate. Phosphoenolpyruvate + D-Erythrose 4-phosphate + H2O <=> 2-Dehydro-3-deoxy-D-arabino-heptonate 7-phosphate + Orthophosphate (R01826, EC 2.5.1.54). Catalysed by 3-deoxy-7-phosphoheptulonate synthase: EH206_05260, EH206_15425.
Step 2: 2-Dehydro-3-deoxy-D-arabino-heptonate 7-phosphate <=> 3-Dehydroquinate. 2-Dehydro-3-deoxy-D-arabino-heptonate 7-phosphate <=> 3-Dehydroquinate + Orthophosphate (R03083, EC 4.2.3.4). Catalysed by 3-dehydroquinate synthase: EH206_02010.
Step 3: 3-Dehydroquinate <=> 3-Dehydroshikimate. 3-Dehydroquinate <=> 3-Dehydroshikimate + H2O (R03084, EC 4.2.1.10). Catalysed by 3-dehydroquinate dehydratase II: aroQ (EH206_20975).
Step 4: 3-Dehydroshikimate <=> Shikimate. Shikimate + NADP+ <=> 3-Dehydroshikimate + NADPH + H+ (R02413, EC 1.1.1.25). Catalysed by shikimate dehydrogenase: EH206_02415.
Step 5: Shikimate <=> Shikimate 3-phosphate. ATP + Shikimate <=> ADP + Shikimate 3-phosphate (R02412, EC 2.7.1.71). Catalysed by shikimate kinase: aroK (EH206_02005), aroL (EH206_17100).
Step 6: Shikimate 3-phosphate <=> 5-O-(1-Carboxyvinyl)-3-phosphoshikimate. Phosphoenolpyruvate + Shikimate 3-phosphate <=> Orthophosphate + 5-O-(1-Carboxyvinyl)-3-phosphoshikimate (R03460, EC 2.5.1.19). Catalysed by 3-phosphoshikimate 1-carboxyvinyltransferase: aroA (EH206_12965), EH206_14010.
Step 7: 5-O-(1-Carboxyvinyl)-3-phosphoshikimate <=> Chorismate. 5-O-(1-Carboxyvinyl)-3-phosphoshikimate <=> Chorismate + Orthophosphate (R01714, EC 4.2.3.5). Catalysed by chorismate synthase: EH206_06765.

[Pyridoxal phosphate biosynthesis, erythrose-4P => pyridoxal-P (module M00124, complete in this genome)]
Step 1: D-Erythrose 4-phosphate <=> 4-Phospho-D-erythronate. D-Erythrose 4-phosphate + NAD+ + H2O <=> 4-Phospho-D-erythronate + NADH + H+ (R01825, EC 1.2.1.72). Catalysed by D-erythrose 4-phosphate dehydrogenase: EH206_03010.
Step 2: 4-Phospho-D-erythronate <=> 2-Oxo-3-hydroxy-4-phosphobutanoate. 4-Phospho-D-erythronate + NAD+ <=> 2-Oxo-3-hydroxy-4-phosphobutanoate + NADH + H+ (R04210, EC 1.1.1.290). Catalysed by erythronate-4-phosphate dehydrogenase: pdxB (EH206_06810).
Step 3: 2-Oxo-3-hydroxy-4-phosphobutanoate <=> O-Phospho-4-hydroxy-L-threonine. O-Phospho-4-hydroxy-L-threonine + 2-Oxoglutarate <=> 2-Oxo-3-hydroxy-4-phosphobutanoate + L-Glutamate (R05085, EC 2.6.1.52). Catalysed by phosphoserine aminotransferase: serC (EH206_12970).
Step 4: O-Phospho-4-hydroxy-L-threonine <=> 2-Amino-3-oxo-4-phosphonooxybutyrate. O-Phospho-4-hydroxy-L-threonine + NAD+ <=> 2-Amino-3-oxo-4-phosphonooxybutyrate + NADH + H+ (R05681, EC 1.1.1.262). Catalysed by 4-hydroxythreonine-4-phosphate dehydrogenase: pdxA (EH206_03320).
Step 5: 2-Amino-3-oxo-4-phosphonooxybutyrate <=> 3-Amino-2-oxopropyl phosphate. 2-Amino-3-oxo-4-phosphonooxybutyrate <=> 3-Amino-2-oxopropyl phosphate + CO2 (R07406, EC 1.1.1.262). Catalysed by 4-hydroxythreonine-4-phosphate dehydrogenase: pdxA.
Step 6: 3-Amino-2-oxopropyl phosphate <=> Pyridoxine phosphate. 3-Amino-2-oxopropyl phosphate + 1-Deoxy-D-xylulose 5-phosphate <=> Pyridoxine phosphate + Orthophosphate + 2 H2O (R05838, EC 2.6.99.2). Catalysed by pyridoxine 5-phosphate synthase: EH206_05725.
Step 7: Pyridoxine phosphate <=> Pyridoxal phosphate. Pyridoxine phosphate + Oxygen <=> Hydrogen peroxide + Pyridoxal phosphate (R00278, EC 1.4.3.5). Catalysed by pyridoxamine 5'-phosphate oxidase: pdxH (EH206_11500).

[Pyrimidine deoxyribonucleotide biosynthesis, UDP => dTTP (module M00938, complete in this genome)]
Step 1: UDP <=> dUDP. Reaction R02018 (nrdE, EH206_16190, nrdF, EH206_16195), as in step 7 of module M00053.
Step 2: dUDP <=> dUTP. Reaction R02331 (EH206_05960), as in step 8 of module M00053.
Step 3: dUTP <=> dUMP. dUTP + H2O <=> dUMP + Diphosphate (R02100, EC 3.6.1.23). Catalysed by dUTP diphosphatase: EH206_00800.
Step 4: dUMP <=> dTMP. dUMP + 5,10-Methylenetetrahydrofolate <=> Dihydrofolate + dTMP (R02101, EC 2.1.1.45). Catalysed by thymidylate synthase: EH206_17720. Alternatively: 5,10-Methylenetetrahydrofolate + dUMP + NADPH + H+ <=> Tetrahydrofolate + dTMP + NADP+ (R06613, EC 2.1.1.148). Catalysed by thymidylate synthase (FAD): thyX (EH206_00675).
Step 5: dTMP <=> dTDP. ATP + dTMP <=> ADP + dTDP (R02094, EC 2.7.4.9). Catalysed by dTMP kinase: EH206_08405.
Step 6: dTDP <=> dTTP. ATP + dTDP <=> ADP + dTTP (R02093, EC 2.7.4.6). Catalysed by nucleoside-diphosphate kinase: EH206_05960.

[UDP-MurNAc biosynthesis, Fru-6P => UDP-MurNAc (module M00995, complete in this genome)]
Step 1: D-Fructose 6-phosphate <=> D-Glucosamine 6-phosphate. L-Glutamine + D-Fructose 6-phosphate <=> L-Glutamate + D-Glucosamine 6-phosphate (R00768, EC 2.6.1.16). Catalysed by glutamine---fructose-6-phosphate transaminase (isomerizing): glmS (EH206_22530).
Step 2: D-Glucosamine 6-phosphate <=> alpha-D-Glucosamine 1-phosphate. alpha-D-Glucosamine 1-phosphate <=> D-Glucosamine 6-phosphate (R02060, EC 5.4.2.10). Catalysed by phosphoglucosamine mutase: EH206_18845.
Step 3: alpha-D-Glucosamine 1-phosphate <=> N-Acetyl-alpha-D-glucosamine 1-phosphate. Acetyl-CoA + alpha-D-Glucosamine 1-phosphate <=> CoA + N-Acetyl-alpha-D-glucosamine 1-phosphate (R05332, EC 2.3.1.157). Catalysed by bifunctional UDP-N-acetylglucosamine pyrophosphorylase / glucosamine-1-phosphate N-acetyltransferase: glmU (EH206_22525).
Step 4: N-Acetyl-alpha-D-glucosamine 1-phosphate <=> UDP-N-acetyl-alpha-D-glucosamine. UTP + N-Acetyl-alpha-D-glucosamine 1-phosphate <=> Diphosphate + UDP-N-acetyl-alpha-D-glucosamine (R00416, EC 2.7.7.23). Catalysed by bifunctional UDP-N-acetylglucosamine pyrophosphorylase / glucosamine-1-phosphate N-acetyltransferase: glmU.
Step 5: UDP-N-acetyl-alpha-D-glucosamine <=> UDP-N-acetyl-3-(1-carboxyvinyl)-D-glucosamine. Phosphoenolpyruvate + UDP-N-acetyl-alpha-D-glucosamine <=> UDP-N-acetyl-3-(1-carboxyvinyl)-D-glucosamine + Orthophosphate (R00660, EC 2.5.1.7). Catalysed by UDP-N-acetylglucosamine 1-carboxyvinyltransferase: murA (EH206_20810).
Step 6: UDP-N-acetyl-3-(1-carboxyvinyl)-D-glucosamine <=> UDP-N-acetylmuramate. UDP-N-acetylmuramate + NAD+ <=> UDP-N-acetyl-3-(1-carboxyvinyl)-D-glucosamine + NADH + H+ (R03191, EC 1.3.1.98). Catalysed by UDP-N-acetylmuramate dehydrogenase: EH206_21280. Alternatively: UDP-N-acetylmuramate + NADP+ <=> UDP-N-acetyl-3-(1-carboxyvinyl)-D-glucosamine + NADPH + H+ (R03192, EC 1.3.1.98). Catalysed by UDP-N-acetylmuramate dehydrogenase: EH206_21280.

[Tryptophan biosynthesis, chorismate => tryptophan (module M00023, complete in this genome)]
Step 1: Chorismate <=> Anthranilate. Chorismate + Ammonia <=> Anthranilate + Pyruvate + H2O (R00985, EC 4.1.3.27). Catalysed by anthranilate synthase component I: EH206_10895; anthranilate synthase component II: EH206_10900. Alternatively: Chorismate + L-Glutamine <=> Anthranilate + Pyruvate + L-Glutamate (R00986, EC 4.1.3.27). Catalysed by anthranilate synthase component I: EH206_10895; anthranilate synthase component II: EH206_10900.
Step 2: Anthranilate <=> N-(5-Phospho-D-ribosyl)anthranilate. N-(5-Phospho-D-ribosyl)anthranilate + Diphosphate <=> Anthranilate + 5-Phospho-alpha-D-ribose 1-diphosphate (R01073, EC 2.4.2.18). Catalysed by anthranilate phosphoribosyltransferase: trpD (EH206_10905).
Step 3: N-(5-Phospho-D-ribosyl)anthranilate <=> 1-(2-Carboxyphenylamino)-1-deoxy-D-ribulose 5-phosphate (R03509, EC 5.3.1.24). Catalysed by indole-3-glycerol phosphate synthase / phosphoribosylanthranilate isomerase: trpF (EH206_10910).
Step 4: 1-(2-Carboxyphenylamino)-1-deoxy-D-ribulose 5-phosphate <=> Indoleglycerol phosphate. 1-(2-Carboxyphenylamino)-1-deoxy-D-ribulose 5-phosphate <=> Indoleglycerol phosphate + CO2 + H2O (R03508, EC 4.1.1.48). Catalysed by indole-3-glycerol phosphate synthase / phosphoribosylanthranilate isomerase: trpF.
Step 5: Indoleglycerol phosphate <=> L-Tryptophan. L-Serine + Indoleglycerol phosphate <=> L-Tryptophan + D-Glyceraldehyde 3-phosphate + H2O (R02722, EC 4.2.1.20). Catalysed by tryptophan synthase alpha chain: EH206_10920; tryptophan synthase beta chain: trpB (EH206_10915).

[Pyrimidine degradation, uracil => beta-alanine, thymine => 3-aminoisobutanoate (module M00046, complete in this genome)]
Step 1: Uracil <=> 5,6-Dihydrouracil. 5,6-Dihydrouracil + NAD+ <=> Uracil + NADH + H+ (R00977, EC 1.3.1.1). Catalysed by dihydropyrimidine dehydrogenase (NAD+) subunit PreT: EH206_00390; dihydropyrimidine dehydrogenase (NAD+) subunit PreA: preA (EH206_00395).
Step 2: 5,6-Dihydrouracil <=> 3-Ureidopropionate. 5,6-Dihydrouracil + H2O <=> 3-Ureidopropionate (R02269, EC 3.5.2.2). Catalysed by dihydropyrimidinase: hydA (EH206_00400), hydA (EH206_22935).
Step 3: 3-Ureidopropionate <=> beta-Alanine. 3-Ureidopropionate + H2O <=> beta-Alanine + CO2 + Ammonia (R00905, EC 3.5.1.6). Catalysed by beta-ureidopropionase / N-carbamoyl-L-amino-acid hydrolase: EH206_00405, EH206_11950, EH206_16905, EH206_22070, EH206_22900.
Step 4: New starting compound: Thymine <=> (R)-5,6-Dihydrothymine. (R)-5,6-Dihydrothymine + NAD+ <=> Thymine + NADH + H+ (R11026, EC 1.3.1.1). Catalysed by dihydropyrimidine dehydrogenase (NAD+) subunit PreT: EH206_00390; dihydropyrimidine dehydrogenase (NAD+) subunit PreA: preA.
Step 5: (R)-5,6-Dihydrothymine <=> (R)-3-Ureidoisobutyrate. (R)-5,6-Dihydrothymine + H2O <=> (R)-3-Ureidoisobutyrate (R03055, EC 3.5.2.2). Catalysed by dihydropyrimidinase: hydA.
Step 6: (R)-3-Ureidoisobutyrate <=> (R)-3-Amino-2-methylpropanoate. (R)-3-Ureidoisobutyrate + H2O <=> (R)-3-Amino-2-methylpropanoate + CO2 + Ammonia (R04666, EC 3.5.1.6). Catalysed by beta-ureidopropionase / N-carbamoyl-L-amino-acid hydrolase: EH206_00405, EH206_11950, EH206_16905, EH206_22070, EH206_22900.

[De novo pyrimidine biosynthesis, glutamine (+ PRPP) => UMP (module M00051, complete in this genome)]
Step 1: L-Glutamine <=> Carbamoyl phosphate. 2 ATP + L-Glutamine + HCO3- + H2O <=> 2 ADP + Orthophosphate + L-Glutamate + Carbamoyl phosphate (R00575, EC 6.3.5.5). Catalysed by carbamoyl-phosphate synthase large subunit: EH206_03275; carbamoyl-phosphate synthase small subunit: EH206_03270.
Step 2: Carbamoyl phosphate <=> N-Carbamoyl-L-aspartate. Carbamoyl phosphate + L-Aspartate <=> Orthophosphate + N-Carbamoyl-L-aspartate (R01397, EC 2.1.3.2). Catalysed by aspartate carbamoyltransferase catalytic subunit: pyrB (EH206_20140); aspartate carbamoyltransferase regulatory subunit: EH206_20145.
Step 3: N-Carbamoyl-L-aspartate <=> (S)-Dihydroorotate. (S)-Dihydroorotate + H2O <=> N-Carbamoyl-L-aspartate (R01993, EC 3.5.2.3). Catalysed by dihydroorotase: EH206_08325.
Step 4: (S)-Dihydroorotate <=> Orotate. (S)-Dihydroorotate + Quinone <=> Orotate + Hydroquinone (R01868, EC 1.3.5.2). Catalysed by dihydroorotate dehydrogenase: EH206_12750.
Step 5: Orotate + 5-Phospho-alpha-D-ribose 1-diphosphate <=> Orotidine 5'-phosphate. Orotidine 5'-phosphate + Diphosphate <=> Orotate + 5-Phospho-alpha-D-ribose 1-diphosphate (R01870, EC 2.4.2.10). Catalysed by orotate phosphoribosyltransferase: EH206_00790.
Step 6: Orotidine 5'-phosphate <=> UMP. Orotidine 5'-phosphate <=> UMP + CO2 (R00965, EC 4.1.1.23). Catalysed by orotidine-5'-phosphate decarboxylase: EH206_08990.

[Glyoxylate cycle (module M00012, complete in this genome)]
Step 1: Acetyl-CoA + Oxaloacetate <=> Citrate. Reaction R00351 (EH206_01895, EH206_15560), as in step 1 of module M00009.
Step 2: Citrate <=> cis-Aconitate. Reaction R01325 (acnA, acnB), as in step 2 of module M00009.
Step 3: cis-Aconitate <=> Isocitrate. Reaction R01900 (acnA, acnB), as in step 2 of module M00009.
Step 4: Isocitrate <=> Glyoxylate. Isocitrate <=> Succinate + Glyoxylate (R00479, EC 4.1.3.1). Catalysed by isocitrate/methylisocitrate lyase: aceA (EH206_02460).
Step 5: Acetyl-CoA + Glyoxylate <=> (S)-Malate. (S)-Malate + CoA <=> Acetyl-CoA + H2O + Glyoxylate (R00472, EC 2.3.3.9). Catalysed by malate synthase: EH206_02455.
Step 6: (S)-Malate <=> Oxaloacetate. Reaction R00342 (EH206_18940), as in step 10 of module M00009.

[Adenine ribonucleotide degradation, AMP => Urate (module M00958, complete in this genome)]
Step 1: AMP <=> IMP. Reaction R00181. No gene is listed for this step.
Step 2: IMP <=> Inosine. IMP + H2O <=> Inosine + Orthophosphate (R01126, EC 3.1.3.5, 3.1.3.-). Catalysed by 5'-nucleotidase / UDP-sugar diphosphatase: EH206_16610; GMP/IMP 5'-nucleotidase: EH206_01955.
Step 3: From the substrate of step 1: AMP <=> Adenosine. AMP + H2O <=> Adenosine + Orthophosphate (R00183, EC 3.1.3.5). Catalysed by 5'-nucleotidase / UDP-sugar diphosphatase: EH206_16610.
Step 4: Adenosine <=> Inosine. Adenosine + H2O <=> Inosine + Ammonia (R01560, EC 3.5.4.4). Catalysed by adenosine deaminase: EH206_10730; purine-nucleoside/S-methyl-5'-thioadenosine phosphorylase / adenosine deaminase: pgeF.
Step 5: Inosine <=> Hypoxanthine. Inosine + Orthophosphate <=> Hypoxanthine + alpha-D-Ribose 1-phosphate (R01863, EC 2.4.2.1). Catalysed by purine-nucleoside phosphorylase: deoD (EH206_18635); purine-nucleoside/S-methyl-5'-thioadenosine phosphorylase / adenosine deaminase: pgeF; purine/pyrimidine-nucleoside phosphorylase: EH206_17095.
Step 6: Hypoxanthine <=> Xanthine. Hypoxanthine + NAD+ + H2O <=> Xanthine + NADH + H+ (R01768, EC 1.17.1.4). Catalysed by xanthine dehydrogenase small subunit: xdhA (EH206_22800); xanthine dehydrogenase large subunit: xdhB (EH206_22795).
